Reactions with no subsystem in Synechocystis sp. PCC 6803
Subsystem of Synechocystis sp. PCC 6803 (matthiaskoenig/cy3sbml), a genome-scale metabolic model of Synechocystis sp. PCC 6803. It holds 17 reactions and 72 genes.

1. HCO3 equilibration reaction, EC 4.2.1.1
   CO2 + H2O <-> H+ + Bicarbonate  (cytosol)
   Genes: icfA or icfA

2. Succinate dehydrogenase (periplasm)
   Plastoquinone [periplasm] + Succinate [cytosol] -> Fumarate [cytosol] + Plastoquinol [periplasm]
   Genes: sdhB and frdA and sdhB

3. Autotrophic Biomass Ecuation
   0.000223 10-Formyltetrahydrofolate [cytosol] + 0.000223 5-Methyltetrahydrofolate [cytosol] + 0.000279 Acetyl-CoA [cytosol] + 0.000223 Adenosylcobalamin [cytosol] + 0.39075 L-Alanine [cytosol] + 0.000223 S-Adenosyl-L-methionine [cytosol] + 0.23195 L-Arginine [cytosol] + 0.18658 L-Asparagine [cytosol] + 0.23149 L-Aspartate [cytosol] + 53.4862 ATP [cytosol] + 0.00026324 Alpha-Tocopherol [cytosol] + 1.4478e-05 Beta-Tocopherol [cytosol] + 0.004512 Calcium [cytosol] + 0.0034222 Beta-Carotene [cytosol] + 0.021191 Chlorophyll a [cytosol] + 0.000223 Chorismate [cytosol] + 0.0001675 Coenzyme A [cytosol] + 0.0030293 Co2+ [cytosol] + 0.1241 CTP [cytosol] + 0.003008 Copper [cytosol] + 0.045834 L-Cysteine [cytosol] + 0.026311 DATP [cytosol] + 0.024022 DCTP [cytosol] + 0.020767 Digalactosyl-diacylglycerol(n-C16) [cytosol] + 0.0015338 Digalactosyl-diacylglycerol(n-C16 1) [cytosol] + 0.0003552 Digalactosyl-diacylglycerol(n-C18 0) [cytosol] + 0.00046418 Digalactosyl-diacylglycerol(n-C18 1) [cytosol] + 0.00046418 Digalactosyl-diacylglycerol(n-C18 1) [cytosol] + 0.0053017 Digalactosyl-diacylglycerol(n-C18 2) [cytosol] + 0.011532 Digalactosyl-diacylglycerol(n-C18 3) [cytosol] + 0.00015136 Digalactosyl-diacylglycerol(n-C18 3) [cytosol] + 0.00062563 Digalactosyl-diacylglycerol(n-C18 4) [cytosol] + 0.024092 DGTP [cytosol] + 0.00022376 Delta-Tocopherol [cytosol] + 0.026402 DTTP [cytosol] + 0.0025182 Echinenone [cytosol] + 0.0002233 Flavin adenine dinucleotide oxidized [cytosol] + 0.006816 Fe2+ [cytosol] + 0.006816 Iron (Fe3+) [cytosol] + 0.0016142 Gamma-Carotene [cytosol] + 0.25602 L-Glutamine [cytosol] + 0.27871 L-Glutamate [cytosol] + 0.33982 Glycine [cytosol] + 0.21031 Glycogen [cytosol] + 0.000223 Reduced glutathione [cytosol] + 1.4478e-05 Gamma-Tocopherol [cytosol] + 0.13259 GTP [cytosol] + 48.7499 H2O [cytosol] + 0.000223 Heme A C49H55FeN4O6 [cytosol] + 0.000223 Heme O [cytosol] + 0.085649 L-Histidine [cytosol] + 0.28889 L-Isoleucine [cytosol] + 0.1692 Potassium [cytosol] + 0.52501 L-Leucine [cytosol] + 0.025228 Lipid A Disaccharide [cytosol] + 0.1926 L-Lysine [cytosol] + 3.1267e-05 Malonyl CoA [cytosol] + 0.090279 L-Methionine [cytosol] + 0.0075733 Magnesium [cytosol] + 0.030329 1,2-Diacyl-3-beta-D-galactosyl-sn-glycerol (n-C16) [cytosol] + 0.0017653 1,2-Diacyl-3-beta-D-galactosyl-sn-glycerol (n-C16 1) [cytosol] + 7.8137e-05 1,2-Diacyl-3-beta-D-galactosyl-sn-glycerol (n-C18 0) [cytosol] + 0.00072349 1,2-Diacyl-3-beta-D-galactosyl-sn-glycerol (n-C18 1) [cytosol] + 0.00072349 1,2-Diacyl-3-beta-D-galactosyl-sn-glycerol (n-C18 1) [cytosol] + 0.0096572 1,2-Diacyl-3-beta-D-galactosyl-sn-glycerol (n-C18 2) [cytosol] + 0.014397 1,2-Diacyl-3-beta-D-galactosyl-sn-glycerol (n-C18 3) [cytosol] + 7.2349e-05 1,2-Diacyl-3-beta-D-galactosyl-sn-glycerol (n-C18 3) [cytosol] + 0.00043409 1,2-Diacyl-3-beta-D-galactosyl-sn-glycerol (n-C18 4) [cytosol] + 0.0002233 5,10-Methylenetetrahydrofolate [cytosol] + 0.003029 Manganese [cytosol] + 0.0030293 Molybdate [cytosol] + 0.003787 Sodium [cytosol] + 0.0017867 Nicotinamide adenine dinucleotide [cytosol] + 4.4667e-05 Nicotinamide adenine dinucleotide - reduced [cytosol] + 0.00011167 Nicotinamide adenine dinucleotide phosphate [cytosol] + 0.000335 Nicotinamide adenine dinucleotide phosphate - reduced [cytosol] + 0.01136 Ammonium [cytosol] + 0.025228 Peptidoglycan subunit of Synechocystis sp. PCC8603 [periplasm] + 0.0079965 Phosphatidylglycerol (dihexadecanoyl, n-C16:0) [cytosol] + 0.00013632 Phosphatidylglycerol (dihexadec-9-enoyl, n-C16:1) [cytosol] + 0.00027416 Phosphatidylglycerol (dioctadecanoyl, n-C18:0) [cytosol] + 0.00051025 Phosphatidylglycerol (dioctadec-9-enoyl, n-C18 1) [cytosol] + 0.00051025 Phosphatidylglycerol (dioctadec-11-enoyl, n-C18:1) [cytosol] + 0.0051823 Phosphatidylglycerol (dioctadec-9-12-dienoyl, n-C18 2) [cytosol] + 1e-06 Phosphatidylglycerol (dioctadec-6-9-12-trienoyl, n-C18 3) [cytosol] + 0.0012947 Phosphatidylglycerol (dioctadec-9-12-15-trienoyl, n-C18 3) [cytosol] + 1e-06 Phosphatidylglycerol (dioctadec-6-9-12-15-tetraenoyl, n-C18 4) [cytosol] + 0.18473 L-Phenylalanine [cytosol] + 0.00022333 Protoheme [cytosol] + 0.0016444 Phylloquinone [cytosol] + 0.23611 L-Proline [cytosol] + 0.03327 Putrescine [cytosol] + 0.00022333 Riboflavin [cytosol] + 0.26713 L-Serine [cytosol] + 0.003787 Sulfate [cytosol] + 0.0067443 Spermidine [cytosol] + 0.023887 Sulfoquinovosyldiacylglycerol (n-C16 0) [cytosol] + 0.0027596 Sulfoquinovosyldiacylglycerol (n-C16 1) [cytosol] + 0.00052434 Sulfoquinovosyldiacylglycerol (n-C18 0) [cytosol] + 0.0030684 Sulfoquinovosyldiacylglycerol (n-C18 1) [cytosol] + 0.0030684 Sulfoquinovosyldiacylglycerol (n-C18 1) [cytosol] + 0.0081564 Sulfoquinovosyldiacylglycerol (n-C18 2) [cytosol] + 0.00025246 Sulfoquinovosyldiacylglycerol (n-C18 3) [cytosol] + 0.00034956 Sulfoquinovosyldiacylglycerol (n-C18 3) [cytosol] + 1e-06 Sulfoquinovosyldiacylglycerol (n-C18 4) [cytosol] + 9.8267e-05 Succinyl-CoA [cytosol] + 0.00022333 5,6,7,8-Tetrahydrofolate [cytosol] + 0.25278 L-Threonine [cytosol] + 0.071297 L-Tryptophan [cytosol] + 0.13426 L-Tyrosine [cytosol] + 5.353e-05 Undecaprenyl diphosphate [cytosol] + 0.13735 UTP [cytosol] + 0.31019 L-Valine [cytosol] + 0.0029056 Zeaxanthin [cytosol] + 0.003008 Zinc [cytosol] -> 53.35 ADP [cytosol] + 53.35 H+ [cytosol] + 53.3462 Phosphate [cytosol] + 0.63107 Diphosphate [cytosol]

4. Mixotrophic Biomass Ecuation
   0.000223 10-Formyltetrahydrofolate [cytosol] + 0.000223 5-Methyltetrahydrofolate [cytosol] + 0.000279 Acetyl-CoA [cytosol] + 0.000223 Adenosylcobalamin [cytosol] + 0.39075 L-Alanine [cytosol] + 0.000223 S-Adenosyl-L-methionine [cytosol] + 0.23195 L-Arginine [cytosol] + 0.18658 L-Asparagine [cytosol] + 0.23149 L-Aspartate [cytosol] + 38.5262 ATP [cytosol] + 0.00026324 Alpha-Tocopherol [cytosol] + 1.4478e-05 Beta-Tocopherol [cytosol] + 0.004512 Calcium [cytosol] + 0.0034222 Beta-Carotene [cytosol] + 0.021191 Chlorophyll a [cytosol] + 0.000223 Chorismate [cytosol] + 0.0001675 Coenzyme A [cytosol] + 0.0030293 Co2+ [cytosol] + 0.1241 CTP [cytosol] + 0.003008 Copper [cytosol] + 0.045834 L-Cysteine [cytosol] + 0.026311 DATP [cytosol] + 0.024022 DCTP [cytosol] + 0.020767 Digalactosyl-diacylglycerol(n-C16) [cytosol] + 0.0015338 Digalactosyl-diacylglycerol(n-C16 1) [cytosol] + 0.0003552 Digalactosyl-diacylglycerol(n-C18 0) [cytosol] + 0.00046418 Digalactosyl-diacylglycerol(n-C18 1) [cytosol] + 0.00046418 Digalactosyl-diacylglycerol(n-C18 1) [cytosol] + 0.0053017 Digalactosyl-diacylglycerol(n-C18 2) [cytosol] + 0.011532 Digalactosyl-diacylglycerol(n-C18 3) [cytosol] + 0.00015136 Digalactosyl-diacylglycerol(n-C18 3) [cytosol] + 0.00062563 Digalactosyl-diacylglycerol(n-C18 4) [cytosol] + 0.024092 DGTP [cytosol] + 0.00022376 Delta-Tocopherol [cytosol] + 0.026402 DTTP [cytosol] + 0.0025182 Echinenone [cytosol] + 0.0002233 Flavin adenine dinucleotide oxidized [cytosol] + 0.006816 Fe2+ [cytosol] + 0.006816 Iron (Fe3+) [cytosol] + 0.0016142 Gamma-Carotene [cytosol] + 0.25602 L-Glutamine [cytosol] + 0.27871 L-Glutamate [cytosol] + 0.33982 Glycine [cytosol] + 0.000223 Reduced glutathione [cytosol] + 1.4478e-05 Gamma-Tocopherol [cytosol] + 0.13259 GTP [cytosol] + 33.7899 H2O [cytosol] + 0.000223 Heme A C49H55FeN4O6 [cytosol] + 0.000223 Heme O [cytosol] + 0.085649 L-Histidine [cytosol] + 0.28889 L-Isoleucine [cytosol] + 0.1692 Potassium [cytosol] + 0.52501 L-Leucine [cytosol] + 0.025228 Lipid A Disaccharide [cytosol] + 0.1926 L-Lysine [cytosol] + 3.1267e-05 Malonyl CoA [cytosol] + 0.090279 L-Methionine [cytosol] + 0.0075733 Magnesium [cytosol] + 0.030329 1,2-Diacyl-3-beta-D-galactosyl-sn-glycerol (n-C16) [cytosol] + 0.0017653 1,2-Diacyl-3-beta-D-galactosyl-sn-glycerol (n-C16 1) [cytosol] + 7.8137e-05 1,2-Diacyl-3-beta-D-galactosyl-sn-glycerol (n-C18 0) [cytosol] + 0.00072349 1,2-Diacyl-3-beta-D-galactosyl-sn-glycerol (n-C18 1) [cytosol] + 0.00072349 1,2-Diacyl-3-beta-D-galactosyl-sn-glycerol (n-C18 1) [cytosol] + 0.0096572 1,2-Diacyl-3-beta-D-galactosyl-sn-glycerol (n-C18 2) [cytosol] + 0.014397 1,2-Diacyl-3-beta-D-galactosyl-sn-glycerol (n-C18 3) [cytosol] + 7.2349e-05 1,2-Diacyl-3-beta-D-galactosyl-sn-glycerol (n-C18 3) [cytosol] + 0.00043409 1,2-Diacyl-3-beta-D-galactosyl-sn-glycerol (n-C18 4) [cytosol] + 0.0002233 5,10-Methylenetetrahydrofolate [cytosol] + 0.003029 Manganese [cytosol] + 0.0030293 Molybdate [cytosol] + 0.003787 Sodium [cytosol] + 0.0017867 Nicotinamide adenine dinucleotide [cytosol] + 4.4667e-05 Nicotinamide adenine dinucleotide - reduced [cytosol] + 0.00011167 Nicotinamide adenine dinucleotide phosphate [cytosol] + 0.000335 Nicotinamide adenine dinucleotide phosphate - reduced [cytosol] + 0.01136 Ammonium [cytosol] + 0.025228 Peptidoglycan subunit of Synechocystis sp. PCC8603 [periplasm] + 0.0079965 Phosphatidylglycerol (dihexadecanoyl, n-C16:0) [cytosol] + 0.00013632 Phosphatidylglycerol (dihexadec-9-enoyl, n-C16:1) [cytosol] + 0.00027416 Phosphatidylglycerol (dioctadecanoyl, n-C18:0) [cytosol] + 0.00051025 Phosphatidylglycerol (dioctadec-9-enoyl, n-C18 1) [cytosol] + 0.00051025 Phosphatidylglycerol (dioctadec-11-enoyl, n-C18:1) [cytosol] + 0.0051823 Phosphatidylglycerol (dioctadec-9-12-dienoyl, n-C18 2) [cytosol] + 1e-06 Phosphatidylglycerol (dioctadec-6-9-12-trienoyl, n-C18 3) [cytosol] + 0.0012947 Phosphatidylglycerol (dioctadec-9-12-15-trienoyl, n-C18 3) [cytosol] + 1e-06 Phosphatidylglycerol (dioctadec-6-9-12-15-tetraenoyl, n-C18 4) [cytosol] + 0.18473 L-Phenylalanine [cytosol] + 0.00022333 Protoheme [cytosol] + 0.0016444 Phylloquinone [cytosol] + 0.23611 L-Proline [cytosol] + 0.03327 Putrescine [cytosol] + 0.00022333 Riboflavin [cytosol] + 0.26713 L-Serine [cytosol] + 0.003787 Sulfate [cytosol] + 0.0067443 Spermidine [cytosol] + 0.023887 Sulfoquinovosyldiacylglycerol (n-C16 0) [cytosol] + 0.0027596 Sulfoquinovosyldiacylglycerol (n-C16 1) [cytosol] + 0.00052434 Sulfoquinovosyldiacylglycerol (n-C18 0) [cytosol] + 0.0030684 Sulfoquinovosyldiacylglycerol (n-C18 1) [cytosol] + 0.0030684 Sulfoquinovosyldiacylglycerol (n-C18 1) [cytosol] + 0.0081564 Sulfoquinovosyldiacylglycerol (n-C18 2) [cytosol] + 0.00025246 Sulfoquinovosyldiacylglycerol (n-C18 3) [cytosol] + 0.00034956 Sulfoquinovosyldiacylglycerol (n-C18 3) [cytosol] + 1e-06 Sulfoquinovosyldiacylglycerol (n-C18 4) [cytosol] + 9.8267e-05 Succinyl-CoA [cytosol] + 0.00022333 5,6,7,8-Tetrahydrofolate [cytosol] + 0.25278 L-Threonine [cytosol] + 0.071297 L-Tryptophan [cytosol] + 0.13426 L-Tyrosine [cytosol] + 5.353e-05 Undecaprenyl diphosphate [cytosol] + 0.13735 UTP [cytosol] + 0.31019 L-Valine [cytosol] + 0.0029056 Zeaxanthin [cytosol] + 0.003008 Zinc [cytosol] -> 38.39 ADP [cytosol] + 38.39 H+ [cytosol] + 38.3862 Phosphate [cytosol] + 0.63107 Diphosphate [cytosol]

5. Heterotrophic Biomass Ecuation
   0.000223 10-Formyltetrahydrofolate [cytosol] + 0.000223 5-Methyltetrahydrofolate [cytosol] + 0.000279 Acetyl-CoA [cytosol] + 0.000223 Adenosylcobalamin [cytosol] + 0.39075 L-Alanine [cytosol] + 0.000223 S-Adenosyl-L-methionine [cytosol] + 0.23195 L-Arginine [cytosol] + 0.18658 L-Asparagine [cytosol] + 0.23149 L-Aspartate [cytosol] + 39.3462 ATP [cytosol] + 0.00026324 Alpha-Tocopherol [cytosol] + 1.4478e-05 Beta-Tocopherol [cytosol] + 0.004512 Calcium [cytosol] + 0.0034222 Beta-Carotene [cytosol] + 0.021191 Chlorophyll a [cytosol] + 0.000223 Chorismate [cytosol] + 0.0001675 Coenzyme A [cytosol] + 0.0030293 Co2+ [cytosol] + 0.1241 CTP [cytosol] + 0.003008 Copper [cytosol] + 0.045834 L-Cysteine [cytosol] + 0.026311 DATP [cytosol] + 0.024022 DCTP [cytosol] + 0.020767 Digalactosyl-diacylglycerol(n-C16) [cytosol] + 0.0015338 Digalactosyl-diacylglycerol(n-C16 1) [cytosol] + 0.0003552 Digalactosyl-diacylglycerol(n-C18 0) [cytosol] + 0.00046418 Digalactosyl-diacylglycerol(n-C18 1) [cytosol] + 0.00046418 Digalactosyl-diacylglycerol(n-C18 1) [cytosol] + 0.0053017 Digalactosyl-diacylglycerol(n-C18 2) [cytosol] + 0.011532 Digalactosyl-diacylglycerol(n-C18 3) [cytosol] + 0.00015136 Digalactosyl-diacylglycerol(n-C18 3) [cytosol] + 0.00062563 Digalactosyl-diacylglycerol(n-C18 4) [cytosol] + 0.024092 DGTP [cytosol] + 0.00022376 Delta-Tocopherol [cytosol] + 0.026402 DTTP [cytosol] + 0.0025182 Echinenone [cytosol] + 0.0002233 Flavin adenine dinucleotide oxidized [cytosol] + 0.006816 Fe2+ [cytosol] + 0.006816 Iron (Fe3+) [cytosol] + 0.0016142 Gamma-Carotene [cytosol] + 0.25602 L-Glutamine [cytosol] + 0.27871 L-Glutamate [cytosol] + 0.33982 Glycine [cytosol] + 0.000223 Reduced glutathione [cytosol] + 1.4478e-05 Gamma-Tocopherol [cytosol] + 0.13259 GTP [cytosol] + 34.6099 H2O [cytosol] + 0.000223 Heme A C49H55FeN4O6 [cytosol] + 0.000223 Heme O [cytosol] + 0.085649 L-Histidine [cytosol] + 0.28889 L-Isoleucine [cytosol] + 0.1692 Potassium [cytosol] + 0.52501 L-Leucine [cytosol] + 0.025228 Lipid A Disaccharide [cytosol] + 0.1926 L-Lysine [cytosol] + 3.1267e-05 Malonyl CoA [cytosol] + 0.090279 L-Methionine [cytosol] + 0.0075733 Magnesium [cytosol] + 0.030329 1,2-Diacyl-3-beta-D-galactosyl-sn-glycerol (n-C16) [cytosol] + 0.0017653 1,2-Diacyl-3-beta-D-galactosyl-sn-glycerol (n-C16 1) [cytosol] + 7.8137e-05 1,2-Diacyl-3-beta-D-galactosyl-sn-glycerol (n-C18 0) [cytosol] + 0.00072349 1,2-Diacyl-3-beta-D-galactosyl-sn-glycerol (n-C18 1) [cytosol] + 0.00072349 1,2-Diacyl-3-beta-D-galactosyl-sn-glycerol (n-C18 1) [cytosol] + 0.0096572 1,2-Diacyl-3-beta-D-galactosyl-sn-glycerol (n-C18 2) [cytosol] + 0.014397 1,2-Diacyl-3-beta-D-galactosyl-sn-glycerol (n-C18 3) [cytosol] + 7.2349e-05 1,2-Diacyl-3-beta-D-galactosyl-sn-glycerol (n-C18 3) [cytosol] + 0.00043409 1,2-Diacyl-3-beta-D-galactosyl-sn-glycerol (n-C18 4) [cytosol] + 0.0002233 5,10-Methylenetetrahydrofolate [cytosol] + 0.003029 Manganese [cytosol] + 0.0030293 Molybdate [cytosol] + 0.003787 Sodium [cytosol] + 0.0017867 Nicotinamide adenine dinucleotide [cytosol] + 4.4667e-05 Nicotinamide adenine dinucleotide - reduced [cytosol] + 0.00011167 Nicotinamide adenine dinucleotide phosphate [cytosol] + 0.000335 Nicotinamide adenine dinucleotide phosphate - reduced [cytosol] + 0.01136 Ammonium [cytosol] + 0.025228 Peptidoglycan subunit of Synechocystis sp. PCC8603 [periplasm] + 0.0079965 Phosphatidylglycerol (dihexadecanoyl, n-C16:0) [cytosol] + 0.00013632 Phosphatidylglycerol (dihexadec-9-enoyl, n-C16:1) [cytosol] + 0.00027416 Phosphatidylglycerol (dioctadecanoyl, n-C18:0) [cytosol] + 0.00051025 Phosphatidylglycerol (dioctadec-9-enoyl, n-C18 1) [cytosol] + 0.00051025 Phosphatidylglycerol (dioctadec-11-enoyl, n-C18:1) [cytosol] + 0.0051823 Phosphatidylglycerol (dioctadec-9-12-dienoyl, n-C18 2) [cytosol] + 1e-06 Phosphatidylglycerol (dioctadec-6-9-12-trienoyl, n-C18 3) [cytosol] + 0.0012947 Phosphatidylglycerol (dioctadec-9-12-15-trienoyl, n-C18 3) [cytosol] + 1e-06 Phosphatidylglycerol (dioctadec-6-9-12-15-tetraenoyl, n-C18 4) [cytosol] + 0.18473 L-Phenylalanine [cytosol] + 0.00022333 Protoheme [cytosol] + 0.0016444 Phylloquinone [cytosol] + 0.23611 L-Proline [cytosol] + 0.03327 Putrescine [cytosol] + 0.00022333 Riboflavin [cytosol] + 0.26713 L-Serine [cytosol] + 0.003787 Sulfate [cytosol] + 0.0067443 Spermidine [cytosol] + 0.023887 Sulfoquinovosyldiacylglycerol (n-C16 0) [cytosol] + 0.0027596 Sulfoquinovosyldiacylglycerol (n-C16 1) [cytosol] + 0.00052434 Sulfoquinovosyldiacylglycerol (n-C18 0) [cytosol] + 0.0030684 Sulfoquinovosyldiacylglycerol (n-C18 1) [cytosol] + 0.0030684 Sulfoquinovosyldiacylglycerol (n-C18 1) [cytosol] + 0.0081564 Sulfoquinovosyldiacylglycerol (n-C18 2) [cytosol] + 0.00025246 Sulfoquinovosyldiacylglycerol (n-C18 3) [cytosol] + 0.00034956 Sulfoquinovosyldiacylglycerol (n-C18 3) [cytosol] + 1e-06 Sulfoquinovosyldiacylglycerol (n-C18 4) [cytosol] + 9.8267e-05 Succinyl-CoA [cytosol] + 0.00022333 5,6,7,8-Tetrahydrofolate [cytosol] + 0.25278 L-Threonine [cytosol] + 0.071297 L-Tryptophan [cytosol] + 0.13426 L-Tyrosine [cytosol] + 5.353e-05 Undecaprenyl diphosphate [cytosol] + 0.13735 UTP [cytosol] + 0.31019 L-Valine [cytosol] + 0.0029056 Zeaxanthin [cytosol] + 0.003008 Zinc [cytosol] -> 39.21 ADP [cytosol] + 39.21 H+ [cytosol] + 39.2062 Phosphate [cytosol] + 0.63107 Diphosphate [cytosol]

6. Citrate proton symport periplasm
   Citrate [periplasm] + H+ [periplasm] <-> Citrate [cytosol] + H+ [cytosol]

7. Mehler reaction, EC 1.6.3.2
   H+ + Nicotinamide adenine dinucleotide phosphate - reduced + 0.5 O2 -> H2O + Nicotinamide adenine dinucleotide phosphate  (cytosol)
   Genes: sll1521 or sll0550

8. Cytochrome b6/f complex
   2 Ferricytochrome c6 [thylakoid] + 2 H+ [cytosol] + Plastoquinol [thylakoid] -> 2 Ferrocytochrome c6 [thylakoid] + 4 H+ [thylakoid] + Plastoquinone [thylakoid]
   Genes: apcE and apcC and apcA and cpcG and cpcE and cpcC and cpcB and ycf6 and ssl3803 and petE and petC and petC and petA and petB and petC and petD and petG and petM and cpcA and cpcC and cpcD and cpcF and cpcG and apcB and apcD and apcF

9. Cytochrome c oxidase, synechocystis (2 protons)
   2 Ferrocytochrome c6 [thylakoid] + 4 H+ [cytosol] + 0.5 O2 [thylakoid] -> 2 Ferricytochrome c6 [thylakoid] + H2O [thylakoid] + 2 H+ [thylakoid]
   Genes: (ctaC or ctaC) and (ctaD or ctaD) and (ctaE or ctaE)

10. Photosystem I (ferrocytochrome)
   2 Oxidized ferredoxin [cytosol] + 2 Ferrocytochrome c6 [thylakoid] + 2 Photon [cytosol] -> 2 Reduced ferredoxin [cytosol] + 2 Ferricytochrome c6 [thylakoid]
   Genes: psaL and psaJ and psaF and psaD and psaB and psaA and psaC and psaE and psaI and (psaK or psaK) and psaM

11. Cyclic Electron Flow
   2 Reduced ferredoxin [cytosol] + 2 H+ [cytosol] + Plastoquinone [thylakoid] -> 2 Oxidized ferredoxin [cytosol] + Plastoquinol [thylakoid]
   Genes: ssr2016

12. Ferredoxin---NADP+ reductase, EC 1.18.1.2
   2 Reduced ferredoxin + H+ + Nicotinamide adenine dinucleotide phosphate <-> 2 Oxidized ferredoxin + Nicotinamide adenine dinucleotide phosphate - reduced  (cytosol)
   Genes: isiB and (petF or petF or petF or petF) and petH

13. Photosystem I (plastocyanin)
   2 Oxidized ferredoxin [cytosol] + 2 Plastocyanin(Cu+) [thylakoid] + 2 Photon [cytosol] -> 2 Reduced ferredoxin [cytosol] + 2 Plastocyanin(Cu2+) [thylakoid]
   Genes: psaL and psaJ and psaF and psaD and psaB and psaA and psaC and psaE and psaI and (psaK or psaK) and psaM

14. Cytochrome b6/f complex
   2 H+ [cytosol] + 2 Plastocyanin(Cu2+) [thylakoid] + Plastoquinol [thylakoid] -> 4 H+ [thylakoid] + 2 Plastocyanin(Cu+) [thylakoid] + Plastoquinone [thylakoid]
   Genes: apcE and apcC and apcA and cpcG and cpcE and cpcC and cpcB and ycf6 and ssl3803 and petE and petC and petC and petA and petB and petC and petD and petG and petM and cpcA and cpcC and cpcD and cpcF and cpcG and apcB and apcD and apcF

15. Cytochrome c oxidase, synechocystis (2 protons)
   4 H+ [cytosol] + 0.5 O2 [thylakoid] + 2 Plastocyanin(Cu+) [thylakoid] -> H2O [thylakoid] + 2 H+ [thylakoid] + 2 Plastocyanin(Cu2+) [thylakoid]
   Genes: (ctaC or ctaC) and (ctaD or ctaD) and (ctaE or ctaE)

16. Photosystem II
   H2O [thylakoid] + 2 H+ [cytosol] + 2 Photon [cytosol] + Plastoquinone [thylakoid] -> 2 H+ [thylakoid] + 0.5 O2 [thylakoid] + Plastoquinol [thylakoid]
   Genes: ycf32 and slr1739 and psbV and sll1418 and psbN and psbL and psbJ and psbH and psbE and psbB and psbD and psbA1 and psbA3 and psbA2 and psbD2 and psbC and psbF and psbI and psbK and psbM and psbO and psbU and psb13 and psbX and psbZ

17. Cytochrome oxidase bd (plastocianine-8  2 protons) (lumen)
   0.5 O2 + Plastoquinol -> H2O + Plastoquinone  (thylakoid)
   Genes: cydA and cydB

Genes: apcE, apcC, apcA, cpcG, cpcE, cpcC, cpcB, ycf6, ssl3803, petE, petC, petA, petB, petD, petG, petM, cpcA, cpcD, cpcF, apcB, apcD, apcF, ssr2016, ctaC, ctaD, ctaE, cydA, cydB, isiB, petF, petH, icfA, psaL, psaJ, psaF, psaD, psaB, psaA, psaC, psaE, psaI, psaK, psaM, ycf32, slr1739, psbV, sll1418, psbN, psbL, psbJ, psbH, psbE, psbB, psbD, psbA1, psbA3, psbA2, psbD2, psbC, psbF, psbI, psbK, psbM, psbO, psbU, psb13, psbX, psbZ, sdhB, frdA, sll1521, sll0550